Glycerophospholipid metabolism in Saccharomyces cerevisiae S288C (part 2 of 4)
Subsystem of The Consensus Genome-Scale Metabolic Model of Yeast (hongzhonglu/digital_cell_course), a genome-scale metabolic model of Saccharomyces cerevisiae S288C. It holds 414 reactions and 23 genes.

108. MLCL (2-16:1, 3-18:1, 4-16:1):PC (1-16:1, 2-16:1) acyltransferase, mitochondrial membrane (r_2645), EC 2.3.1.23
   monolysocardiolipin (2-16:1, 3-18:1, 4-16:1) + phosphatidylcholine (1-16:1, 2-16:1) <-> cardiolipin (1-16:1, 2-16:1, 3-18:1, 4-16:1) + 1-acylglycerophosphocholine (16:1)  (mitochondrial membrane)
   Genes: TAZ1 [YPR140W]
   Evidence: PMID 22345606

109. MLCL (2-16:1, 3-18:1, 4-16:1):PC (1-18:0, 2-16:1) acyltransferase, mitochondrial membrane (r_2646), EC 2.3.1.23
   monolysocardiolipin (2-16:1, 3-18:1, 4-16:1) + phosphatidylcholine (1-18:0, 2-16:1) <-> cardiolipin (1-16:1, 2-16:1, 3-18:1, 4-16:1) + 1-acylglycerophosphocholine (18:0)  (mitochondrial membrane)
   Genes: TAZ1 [YPR140W]
   Evidence: PMID 22345606

110. MLCL (2-16:1, 3-18:1, 4-16:1):PC (1-18:1, 2-16:1) acyltransferase, mitochondrial membrane (r_2647), EC 2.3.1.23
   monolysocardiolipin (2-16:1, 3-18:1, 4-16:1) + phosphatidylcholine (1-18:1, 2-16:1) <-> cardiolipin (1-16:1, 2-16:1, 3-18:1, 4-16:1) + 1-acylglycerophosphocholine (18:1)  (mitochondrial membrane)
   Genes: TAZ1 [YPR140W]
   Evidence: PMID 22345606

111. MLCL (1-16:1, 2-16:1, 4-16:1):PC (1-16:1, 2-18:1) acyltransferase, mitochondrial membrane (r_2737), EC 2.3.1.23
   monolysocardiolipin (1-16:1, 2-16:1, 4-16:1) + phosphatidylcholine (1-16:1, 2-18:1) <-> cardiolipin (1-16:1, 2-16:1, 3-18:1, 4-16:1) + 1-acylglycerophosphocholine (16:1)  (mitochondrial membrane)
   Genes: TAZ1 [YPR140W]
   Evidence: PMID 22345606

112. MLCL (1-16:1, 2-16:1, 4-16:1):PC (1-18:0, 2-18:1) acyltransferase, mitochondrial membrane (r_2738), EC 2.3.1.23
   monolysocardiolipin (1-16:1, 2-16:1, 4-16:1) + phosphatidylcholine (1-18:0, 2-18:1) <-> cardiolipin (1-16:1, 2-16:1, 3-18:1, 4-16:1) + 1-acylglycerophosphocholine (18:0)  (mitochondrial membrane)
   Genes: TAZ1 [YPR140W]
   Evidence: PMID 22345606

113. MLCL (1-16:1, 2-16:1, 4-16:1):PC (1-18:1, 2-18:1) acyltransferase, mitochondrial membrane (r_2739), EC 2.3.1.23
   monolysocardiolipin (1-16:1, 2-16:1, 4-16:1) + phosphatidylcholine (1-18:1, 2-18:1) <-> cardiolipin (1-16:1, 2-16:1, 3-18:1, 4-16:1) + 1-acylglycerophosphocholine (18:1)  (mitochondrial membrane)
   Genes: TAZ1 [YPR140W]
   Evidence: PMID 22345606

114. MLCL (2-16:1, 3-18:0, 4-16:1):PC (1-18:1, 2-16:1) acyltransferase, mitochondrial membrane (r_2639), EC 2.3.1.23
   monolysocardiolipin (2-16:1, 3-18:0, 4-16:1) + phosphatidylcholine (1-18:1, 2-16:1) <-> cardiolipin (1-16:1, 2-16:1, 3-18:0, 4-16:1) + 1-acylglycerophosphocholine (18:1)  (mitochondrial membrane)
   Genes: TAZ1 [YPR140W]
   Evidence: PMID 22345606

115. MLCL (2-16:1, 3-18:0, 4-16:1):PC (1-16:0, 2-16:1) acyltransferase, mitochondrial membrane (r_2636), EC 2.3.1.23
   monolysocardiolipin (2-16:1, 3-18:0, 4-16:1) + phosphatidylcholine (1-16:0, 2-16:1) <-> cardiolipin (1-16:1, 2-16:1, 3-18:0, 4-16:1) + 1-acylglycerophosphocholine (16:0)  (mitochondrial membrane)
   Genes: TAZ1 [YPR140W]
   Evidence: PMID 22345606

116. MLCL (2-16:1, 3-18:0, 4-16:1):PC (1-18:0, 2-16:1) acyltransferase, mitochondrial membrane (r_2638), EC 2.3.1.23
   monolysocardiolipin (2-16:1, 3-18:0, 4-16:1) + phosphatidylcholine (1-18:0, 2-16:1) <-> cardiolipin (1-16:1, 2-16:1, 3-18:0, 4-16:1) + 1-acylglycerophosphocholine (18:0)  (mitochondrial membrane)
   Genes: TAZ1 [YPR140W]
   Evidence: PMID 22345606

117. MLCL (2-16:1, 3-18:0, 4-16:1):PC (1-18:0, 2-18:1) acyltransferase, mitochondrial membrane (r_2642), EC 2.3.1.23
   monolysocardiolipin (2-16:1, 3-18:0, 4-16:1) + phosphatidylcholine (1-18:0, 2-18:1) <-> cardiolipin (1-18:1, 2-16:1, 3-18:0, 4-16:1) + 1-acylglycerophosphocholine (18:0)  (mitochondrial membrane)
   Genes: TAZ1 [YPR140W]
   Evidence: PMID 22345606

118. CL (1-18:1, 2-16:1, 3-18:0, 4-16:1) phospholipase (3-position), mitochondrial membrane (r_2612), EC 3.5.1.-
   H2O + cardiolipin (1-18:1, 2-16:1, 3-18:0, 4-16:1) -> H+ + stearate + monolysocardiolipin (1-18:1, 2-16:1, 4-16:1)  (mitochondrial membrane)
   Genes: CLD1 [YGR110W]
   Evidence: PMID 22345606

119. MLCL (1-18:1, 2-16:1, 4-16:1):PC (1-16:0, 2-18:1) acyltransferase, mitochondrial membrane (r_2768), EC 2.3.1.23
   monolysocardiolipin (1-18:1, 2-16:1, 4-16:1) + phosphatidylcholine (1-16:0, 2-18:1) <-> cardiolipin (1-18:1, 2-16:1, 3-18:1, 4-16:1) + 1-acylglycerophosphocholine (16:0)  (mitochondrial membrane)
   Genes: TAZ1 [YPR140W]
   Evidence: PMID 22345606

120. MLCL (2-16:1, 3-18:1, 4-16:1):PC (1-16:0, 2-18:1) acyltransferase, mitochondrial membrane (r_2648), EC 2.3.1.23
   monolysocardiolipin (2-16:1, 3-18:1, 4-16:1) + phosphatidylcholine (1-16:0, 2-18:1) <-> cardiolipin (1-18:1, 2-16:1, 3-18:1, 4-16:1) + 1-acylglycerophosphocholine (16:0)  (mitochondrial membrane)
   Genes: TAZ1 [YPR140W]
   Evidence: PMID 22345606

121. MLCL (2-16:1, 3-18:1, 4-16:1):PC (1-16:1, 2-18:1) acyltransferase, mitochondrial membrane (r_2649), EC 2.3.1.23
   monolysocardiolipin (2-16:1, 3-18:1, 4-16:1) + phosphatidylcholine (1-16:1, 2-18:1) <-> cardiolipin (1-18:1, 2-16:1, 3-18:1, 4-16:1) + 1-acylglycerophosphocholine (16:1)  (mitochondrial membrane)
   Genes: TAZ1 [YPR140W]
   Evidence: PMID 22345606

122. MLCL (2-16:1, 3-18:1, 4-16:1):PC (1-18:0, 2-18:1) acyltransferase, mitochondrial membrane (r_2650), EC 2.3.1.23
   monolysocardiolipin (2-16:1, 3-18:1, 4-16:1) + phosphatidylcholine (1-18:0, 2-18:1) <-> cardiolipin (1-18:1, 2-16:1, 3-18:1, 4-16:1) + 1-acylglycerophosphocholine (18:0)  (mitochondrial membrane)
   Genes: TAZ1 [YPR140W]
   Evidence: PMID 22345606

123. MLCL (2-16:1, 3-18:1, 4-16:1):PC (1-18:1, 2-18:1) acyltransferase, mitochondrial membrane (r_2651), EC 2.3.1.23
   monolysocardiolipin (2-16:1, 3-18:1, 4-16:1) + phosphatidylcholine (1-18:1, 2-18:1) <-> cardiolipin (1-18:1, 2-16:1, 3-18:1, 4-16:1) + 1-acylglycerophosphocholine (18:1)  (mitochondrial membrane)
   Genes: TAZ1 [YPR140W]
   Evidence: PMID 22345606

124. MLCL (1-18:1, 2-16:1, 4-16:1):PC (1-16:1, 2-18:1) acyltransferase, mitochondrial membrane (r_2769), EC 2.3.1.23
   monolysocardiolipin (1-18:1, 2-16:1, 4-16:1) + phosphatidylcholine (1-16:1, 2-18:1) <-> cardiolipin (1-18:1, 2-16:1, 3-18:1, 4-16:1) + 1-acylglycerophosphocholine (16:1)  (mitochondrial membrane)
   Genes: TAZ1 [YPR140W]
   Evidence: PMID 22345606

125. MLCL (1-18:1, 2-16:1, 4-16:1):PC (1-18:0, 2-18:1) acyltransferase, mitochondrial membrane (r_2770), EC 2.3.1.23
   monolysocardiolipin (1-18:1, 2-16:1, 4-16:1) + phosphatidylcholine (1-18:0, 2-18:1) <-> cardiolipin (1-18:1, 2-16:1, 3-18:1, 4-16:1) + 1-acylglycerophosphocholine (18:0)  (mitochondrial membrane)
   Genes: TAZ1 [YPR140W]
   Evidence: PMID 22345606

126. MLCL (1-18:1, 2-16:1, 4-16:1):PC (1-18:1, 2-18:1) acyltransferase, mitochondrial membrane (r_2771), EC 2.3.1.23
   monolysocardiolipin (1-18:1, 2-16:1, 4-16:1) + phosphatidylcholine (1-18:1, 2-18:1) <-> cardiolipin (1-18:1, 2-16:1, 3-18:1, 4-16:1) + 1-acylglycerophosphocholine (18:1)  (mitochondrial membrane)
   Genes: TAZ1 [YPR140W]
   Evidence: PMID 22345606

127. MLCL (2-16:1, 3-18:0, 4-16:1):PC (1-18:1, 2-18:1) acyltransferase, mitochondrial membrane (r_2643), EC 2.3.1.23
   monolysocardiolipin (2-16:1, 3-18:0, 4-16:1) + phosphatidylcholine (1-18:1, 2-18:1) <-> cardiolipin (1-18:1, 2-16:1, 3-18:0, 4-16:1) + 1-acylglycerophosphocholine (18:1)  (mitochondrial membrane)
   Genes: TAZ1 [YPR140W]
   Evidence: PMID 22345606

128. MLCL (2-16:1, 3-18:0, 4-16:1):PC (1-16:0, 2-18:1) acyltransferase, mitochondrial membrane (r_2640), EC 2.3.1.23
   monolysocardiolipin (2-16:1, 3-18:0, 4-16:1) + phosphatidylcholine (1-16:0, 2-18:1) <-> cardiolipin (1-18:1, 2-16:1, 3-18:0, 4-16:1) + 1-acylglycerophosphocholine (16:0)  (mitochondrial membrane)
   Genes: TAZ1 [YPR140W]
   Evidence: PMID 22345606

129. MLCL (2-16:1, 3-18:0, 4-16:1):PC (1-16:1, 2-18:1) acyltransferase, mitochondrial membrane (r_2641), EC 2.3.1.23
   monolysocardiolipin (2-16:1, 3-18:0, 4-16:1) + phosphatidylcholine (1-16:1, 2-18:1) <-> cardiolipin (1-18:1, 2-16:1, 3-18:0, 4-16:1) + 1-acylglycerophosphocholine (16:1)  (mitochondrial membrane)
   Genes: TAZ1 [YPR140W]
   Evidence: PMID 22345606

130. MLCL (2-16:1, 3-16:0, 4-18:1):PC (1-16:1, 2-16:1) acyltransferase, mitochondrial membrane (r_2653), EC 2.3.1.23
   monolysocardiolipin (2-16:1, 3-16:0, 4-18:1) + phosphatidylcholine (1-16:1, 2-16:1) <-> cardiolipin (1-16:1, 2-16:1, 3-16:0, 4-18:1) + 1-acylglycerophosphocholine (16:1)  (mitochondrial membrane)
   Genes: TAZ1 [YPR140W]
   Evidence: PMID 22345606

131. CL (1-16:1, 2-16:1, 3-16:0, 4-18:1) phospholipase (3-position), mitochondrial membrane (r_2607), EC 3.5.1.-
   H2O + cardiolipin (1-16:1, 2-16:1, 3-16:0, 4-18:1) -> H+ + palmitate + monolysocardiolipin (1-16:1, 2-16:1, 4-18:1)  (mitochondrial membrane)
   Genes: CLD1 [YGR110W]
   Evidence: PMID 22345606

132. MLCL (1-16:1, 2-16:1, 4-18:1):PC (1-16:0, 2-16:1) acyltransferase, mitochondrial membrane (r_2740), EC 2.3.1.23
   monolysocardiolipin (1-16:1, 2-16:1, 4-18:1) + phosphatidylcholine (1-16:0, 2-16:1) <-> cardiolipin (1-16:1, 2-16:1, 3-16:1, 4-18:1) + 1-acylglycerophosphocholine (16:0)  (mitochondrial membrane)
   Genes: TAZ1 [YPR140W]
   Evidence: PMID 22345606

133. MLCL (2-16:1, 3-16:1, 4-18:1):PC (1-16:0, 2-16:1) acyltransferase, mitochondrial membrane (r_2660), EC 2.3.1.23
   monolysocardiolipin (2-16:1, 3-16:1, 4-18:1) + phosphatidylcholine (1-16:0, 2-16:1) <-> cardiolipin (1-16:1, 2-16:1, 3-16:1, 4-18:1) + 1-acylglycerophosphocholine (16:0)  (mitochondrial membrane)
   Genes: TAZ1 [YPR140W]
   Evidence: PMID 22345606

134. MLCL (2-16:1, 3-16:1, 4-18:1):PC (1-16:1, 2-16:1) acyltransferase, mitochondrial membrane (r_2661), EC 2.3.1.23
   monolysocardiolipin (2-16:1, 3-16:1, 4-18:1) + phosphatidylcholine (1-16:1, 2-16:1) <-> cardiolipin (1-16:1, 2-16:1, 3-16:1, 4-18:1) + 1-acylglycerophosphocholine (16:1)  (mitochondrial membrane)
   Genes: TAZ1 [YPR140W]
   Evidence: PMID 22345606

135. MLCL (2-16:1, 3-16:1, 4-18:1):PC (1-18:0, 2-16:1) acyltransferase, mitochondrial membrane (r_2662), EC 2.3.1.23
   monolysocardiolipin (2-16:1, 3-16:1, 4-18:1) + phosphatidylcholine (1-18:0, 2-16:1) <-> cardiolipin (1-16:1, 2-16:1, 3-16:1, 4-18:1) + 1-acylglycerophosphocholine (18:0)  (mitochondrial membrane)
   Genes: TAZ1 [YPR140W]
   Evidence: PMID 22345606

136. MLCL (2-16:1, 3-16:1, 4-18:1):PC (1-18:1, 2-16:1) acyltransferase, mitochondrial membrane (r_2663), EC 2.3.1.23
   monolysocardiolipin (2-16:1, 3-16:1, 4-18:1) + phosphatidylcholine (1-18:1, 2-16:1) <-> cardiolipin (1-16:1, 2-16:1, 3-16:1, 4-18:1) + 1-acylglycerophosphocholine (18:1)  (mitochondrial membrane)
   Genes: TAZ1 [YPR140W]
   Evidence: PMID 22345606

137. MLCL (1-16:1, 2-16:1, 4-18:1):PC (1-16:1, 2-16:1) acyltransferase, mitochondrial membrane (r_2741), EC 2.3.1.23
   monolysocardiolipin (1-16:1, 2-16:1, 4-18:1) + phosphatidylcholine (1-16:1, 2-16:1) <-> cardiolipin (1-16:1, 2-16:1, 3-16:1, 4-18:1) + 1-acylglycerophosphocholine (16:1)  (mitochondrial membrane)
   Genes: TAZ1 [YPR140W]
   Evidence: PMID 22345606

138. MLCL (1-16:1, 2-16:1, 4-18:1):PC (1-18:0, 2-16:1) acyltransferase, mitochondrial membrane (r_2742), EC 2.3.1.23
   monolysocardiolipin (1-16:1, 2-16:1, 4-18:1) + phosphatidylcholine (1-18:0, 2-16:1) <-> cardiolipin (1-16:1, 2-16:1, 3-16:1, 4-18:1) + 1-acylglycerophosphocholine (18:0)  (mitochondrial membrane)
   Genes: TAZ1 [YPR140W]
   Evidence: PMID 22345606

139. MLCL (1-16:1, 2-16:1, 4-18:1):PC (1-18:1, 2-16:1) acyltransferase, mitochondrial membrane (r_2743), EC 2.3.1.23
   monolysocardiolipin (1-16:1, 2-16:1, 4-18:1) + phosphatidylcholine (1-18:1, 2-16:1) <-> cardiolipin (1-16:1, 2-16:1, 3-16:1, 4-18:1) + 1-acylglycerophosphocholine (18:1)  (mitochondrial membrane)
   Genes: TAZ1 [YPR140W]
   Evidence: PMID 22345606

140. MLCL (2-16:1, 3-16:0, 4-18:1):PC (1-18:1, 2-16:1) acyltransferase, mitochondrial membrane (r_2655), EC 2.3.1.23
   monolysocardiolipin (2-16:1, 3-16:0, 4-18:1) + phosphatidylcholine (1-18:1, 2-16:1) <-> cardiolipin (1-16:1, 2-16:1, 3-16:0, 4-18:1) + 1-acylglycerophosphocholine (18:1)  (mitochondrial membrane)
   Genes: TAZ1 [YPR140W]
   Evidence: PMID 22345606

141. MLCL (2-16:1, 3-16:0, 4-18:1):PC (1-16:0, 2-16:1) acyltransferase, mitochondrial membrane (r_2652), EC 2.3.1.23
   monolysocardiolipin (2-16:1, 3-16:0, 4-18:1) + phosphatidylcholine (1-16:0, 2-16:1) <-> cardiolipin (1-16:1, 2-16:1, 3-16:0, 4-18:1) + 1-acylglycerophosphocholine (16:0)  (mitochondrial membrane)
   Genes: TAZ1 [YPR140W]
   Evidence: PMID 22345606

142. MLCL (2-16:1, 3-16:0, 4-18:1):PC (1-18:0, 2-16:1) acyltransferase, mitochondrial membrane (r_2654), EC 2.3.1.23
   monolysocardiolipin (2-16:1, 3-16:0, 4-18:1) + phosphatidylcholine (1-18:0, 2-16:1) <-> cardiolipin (1-16:1, 2-16:1, 3-16:0, 4-18:1) + 1-acylglycerophosphocholine (18:0)  (mitochondrial membrane)
   Genes: TAZ1 [YPR140W]
   Evidence: PMID 22345606

143. MLCL (2-16:1, 3-16:0, 4-18:1):PC (1-18:0, 2-18:1) acyltransferase, mitochondrial membrane (r_2658), EC 2.3.1.23
   monolysocardiolipin (2-16:1, 3-16:0, 4-18:1) + phosphatidylcholine (1-18:0, 2-18:1) <-> cardiolipin (1-18:1, 2-16:1, 3-16:0, 4-18:1) + 1-acylglycerophosphocholine (18:0)  (mitochondrial membrane)
   Genes: TAZ1 [YPR140W]
   Evidence: PMID 22345606

144. CL (1-18:1, 2-16:1, 3-16:0, 4-18:1) phospholipase (3-position), mitochondrial membrane (r_2613), EC 3.5.1.-
   H2O + cardiolipin (1-18:1, 2-16:1, 3-16:0, 4-18:1) -> H+ + palmitate + monolysocardiolipin (1-18:1, 2-16:1, 4-18:1)  (mitochondrial membrane)
   Genes: CLD1 [YGR110W]
   Evidence: PMID 22345606

145. MLCL (1-18:1, 2-16:1, 4-18:1):PC (1-16:0, 2-16:1) acyltransferase, mitochondrial membrane (r_2772), EC 2.3.1.23
   monolysocardiolipin (1-18:1, 2-16:1, 4-18:1) + phosphatidylcholine (1-16:0, 2-16:1) <-> cardiolipin (1-18:1, 2-16:1, 3-16:1, 4-18:1) + 1-acylglycerophosphocholine (16:0)  (mitochondrial membrane)
   Genes: TAZ1 [YPR140W]
   Evidence: PMID 22345606

146. MLCL (2-16:1, 3-16:1, 4-18:1):PC (1-16:0, 2-18:1) acyltransferase, mitochondrial membrane (r_2664), EC 2.3.1.23
   monolysocardiolipin (2-16:1, 3-16:1, 4-18:1) + phosphatidylcholine (1-16:0, 2-18:1) <-> cardiolipin (1-18:1, 2-16:1, 3-16:1, 4-18:1) + 1-acylglycerophosphocholine (16:0)  (mitochondrial membrane)
   Genes: TAZ1 [YPR140W]
   Evidence: PMID 22345606

147. MLCL (2-16:1, 3-16:1, 4-18:1):PC (1-16:1, 2-18:1) acyltransferase, mitochondrial membrane (r_2665), EC 2.3.1.23
   monolysocardiolipin (2-16:1, 3-16:1, 4-18:1) + phosphatidylcholine (1-16:1, 2-18:1) <-> cardiolipin (1-18:1, 2-16:1, 3-16:1, 4-18:1) + 1-acylglycerophosphocholine (16:1)  (mitochondrial membrane)
   Genes: TAZ1 [YPR140W]
   Evidence: PMID 22345606

148. MLCL (2-16:1, 3-16:1, 4-18:1):PC (1-18:0, 2-18:1) acyltransferase, mitochondrial membrane (r_2666), EC 2.3.1.23
   monolysocardiolipin (2-16:1, 3-16:1, 4-18:1) + phosphatidylcholine (1-18:0, 2-18:1) <-> cardiolipin (1-18:1, 2-16:1, 3-16:1, 4-18:1) + 1-acylglycerophosphocholine (18:0)  (mitochondrial membrane)
   Genes: TAZ1 [YPR140W]
   Evidence: PMID 22345606

149. MLCL (2-16:1, 3-16:1, 4-18:1):PC (1-18:1, 2-18:1) acyltransferase, mitochondrial membrane (r_2667), EC 2.3.1.23
   monolysocardiolipin (2-16:1, 3-16:1, 4-18:1) + phosphatidylcholine (1-18:1, 2-18:1) <-> cardiolipin (1-18:1, 2-16:1, 3-16:1, 4-18:1) + 1-acylglycerophosphocholine (18:1)  (mitochondrial membrane)
   Genes: TAZ1 [YPR140W]
   Evidence: PMID 22345606

150. MLCL (1-18:1, 2-16:1, 4-18:1):PC (1-16:1, 2-16:1) acyltransferase, mitochondrial membrane (r_2773), EC 2.3.1.23
   monolysocardiolipin (1-18:1, 2-16:1, 4-18:1) + phosphatidylcholine (1-16:1, 2-16:1) <-> cardiolipin (1-18:1, 2-16:1, 3-16:1, 4-18:1) + 1-acylglycerophosphocholine (16:1)  (mitochondrial membrane)
   Genes: TAZ1 [YPR140W]
   Evidence: PMID 22345606

151. MLCL (1-18:1, 2-16:1, 4-18:1):PC (1-18:0, 2-16:1) acyltransferase, mitochondrial membrane (r_2774), EC 2.3.1.23
   monolysocardiolipin (1-18:1, 2-16:1, 4-18:1) + phosphatidylcholine (1-18:0, 2-16:1) <-> cardiolipin (1-18:1, 2-16:1, 3-16:1, 4-18:1) + 1-acylglycerophosphocholine (18:0)  (mitochondrial membrane)
   Genes: TAZ1 [YPR140W]
   Evidence: PMID 22345606

152. MLCL (1-18:1, 2-16:1, 4-18:1):PC (1-18:1, 2-16:1) acyltransferase, mitochondrial membrane (r_2775), EC 2.3.1.23
   monolysocardiolipin (1-18:1, 2-16:1, 4-18:1) + phosphatidylcholine (1-18:1, 2-16:1) <-> cardiolipin (1-18:1, 2-16:1, 3-16:1, 4-18:1) + 1-acylglycerophosphocholine (18:1)  (mitochondrial membrane)
   Genes: TAZ1 [YPR140W]
   Evidence: PMID 22345606

153. MLCL (2-16:1, 3-16:0, 4-18:1):PC (1-18:1, 2-18:1) acyltransferase, mitochondrial membrane (r_2659), EC 2.3.1.23
   monolysocardiolipin (2-16:1, 3-16:0, 4-18:1) + phosphatidylcholine (1-18:1, 2-18:1) <-> cardiolipin (1-18:1, 2-16:1, 3-16:0, 4-18:1) + 1-acylglycerophosphocholine (18:1)  (mitochondrial membrane)
   Genes: TAZ1 [YPR140W]
   Evidence: PMID 22345606

154. MLCL (2-16:1, 3-16:0, 4-18:1):PC (1-16:0, 2-18:1) acyltransferase, mitochondrial membrane (r_2656), EC 2.3.1.23
   monolysocardiolipin (2-16:1, 3-16:0, 4-18:1) + phosphatidylcholine (1-16:0, 2-18:1) <-> cardiolipin (1-18:1, 2-16:1, 3-16:0, 4-18:1) + 1-acylglycerophosphocholine (16:0)  (mitochondrial membrane)
   Genes: TAZ1 [YPR140W]
   Evidence: PMID 22345606

155. MLCL (2-16:1, 3-16:0, 4-18:1):PC (1-16:1, 2-18:1) acyltransferase, mitochondrial membrane (r_2657), EC 2.3.1.23
   monolysocardiolipin (2-16:1, 3-16:0, 4-18:1) + phosphatidylcholine (1-16:1, 2-18:1) <-> cardiolipin (1-18:1, 2-16:1, 3-16:0, 4-18:1) + 1-acylglycerophosphocholine (16:1)  (mitochondrial membrane)
   Genes: TAZ1 [YPR140W]
   Evidence: PMID 22345606

156. MLCL (2-18:1, 3-16:0, 4-16:1):PC (1-16:1, 2-16:1) acyltransferase, mitochondrial membrane (r_2669), EC 2.3.1.23
   monolysocardiolipin (2-18:1, 3-16:0, 4-16:1) + phosphatidylcholine (1-16:1, 2-16:1) <-> cardiolipin (1-16:1, 2-18:1, 3-16:0, 4-16:1) + 1-acylglycerophosphocholine (16:1)  (mitochondrial membrane)
   Genes: TAZ1 [YPR140W]
   Evidence: PMID 22345606

157. CL (1-16:1, 2-18:1, 3-16:0, 4-16:1) phospholipase (3-position), mitochondrial membrane (r_2617), EC 3.5.1.-
   H2O + cardiolipin (1-16:1, 2-18:1, 3-16:0, 4-16:1) -> H+ + palmitate + monolysocardiolipin (1-16:1, 2-18:1, 4-16:1)  (mitochondrial membrane)
   Genes: CLD1 [YGR110W]
   Evidence: PMID 22345606

158. MLCL (1-16:1, 2-18:1, 4-16:1):PC (1-16:0, 2-16:1) acyltransferase, mitochondrial membrane (r_2796), EC 2.3.1.23
   monolysocardiolipin (1-16:1, 2-18:1, 4-16:1) + phosphatidylcholine (1-16:0, 2-16:1) <-> cardiolipin (1-16:1, 2-18:1, 3-16:1, 4-16:1) + 1-acylglycerophosphocholine (16:0)  (mitochondrial membrane)
   Genes: TAZ1 [YPR140W]
   Evidence: PMID 22345606

159. MLCL (2-18:1, 3-16:1, 4-16:1):PC (1-16:0, 2-16:1) acyltransferase, mitochondrial membrane (r_2676), EC 2.3.1.23
   monolysocardiolipin (2-18:1, 3-16:1, 4-16:1) + phosphatidylcholine (1-16:0, 2-16:1) <-> cardiolipin (1-16:1, 2-18:1, 3-16:1, 4-16:1) + 1-acylglycerophosphocholine (16:0)  (mitochondrial membrane)
   Genes: TAZ1 [YPR140W]
   Evidence: PMID 22345606

160. MLCL (2-18:1, 3-16:1, 4-16:1):PC (1-16:1, 2-16:1) acyltransferase, mitochondrial membrane (r_2677), EC 2.3.1.23
   monolysocardiolipin (2-18:1, 3-16:1, 4-16:1) + phosphatidylcholine (1-16:1, 2-16:1) <-> cardiolipin (1-16:1, 2-18:1, 3-16:1, 4-16:1) + 1-acylglycerophosphocholine (16:1)  (mitochondrial membrane)
   Genes: TAZ1 [YPR140W]
   Evidence: PMID 22345606

161. MLCL (2-18:1, 3-16:1, 4-16:1):PC (1-18:0, 2-16:1) acyltransferase, mitochondrial membrane (r_2678), EC 2.3.1.23
   monolysocardiolipin (2-18:1, 3-16:1, 4-16:1) + phosphatidylcholine (1-18:0, 2-16:1) <-> cardiolipin (1-16:1, 2-18:1, 3-16:1, 4-16:1) + 1-acylglycerophosphocholine (18:0)  (mitochondrial membrane)
   Genes: TAZ1 [YPR140W]
   Evidence: PMID 22345606

162. MLCL (2-18:1, 3-16:1, 4-16:1):PC (1-18:1, 2-16:1) acyltransferase, mitochondrial membrane (r_2679), EC 2.3.1.23
   monolysocardiolipin (2-18:1, 3-16:1, 4-16:1) + phosphatidylcholine (1-18:1, 2-16:1) <-> cardiolipin (1-16:1, 2-18:1, 3-16:1, 4-16:1) + 1-acylglycerophosphocholine (18:1)  (mitochondrial membrane)
   Genes: TAZ1 [YPR140W]
   Evidence: PMID 22345606

163. MLCL (1-16:1, 2-18:1, 4-16:1):PC (1-16:1, 2-16:1) acyltransferase, mitochondrial membrane (r_2797), EC 2.3.1.23
   monolysocardiolipin (1-16:1, 2-18:1, 4-16:1) + phosphatidylcholine (1-16:1, 2-16:1) <-> cardiolipin (1-16:1, 2-18:1, 3-16:1, 4-16:1) + 1-acylglycerophosphocholine (16:1)  (mitochondrial membrane)
   Genes: TAZ1 [YPR140W]
   Evidence: PMID 22345606

164. MLCL (1-16:1, 2-18:1, 4-16:1):PC (1-18:0, 2-16:1) acyltransferase, mitochondrial membrane (r_2798), EC 2.3.1.23
   monolysocardiolipin (1-16:1, 2-18:1, 4-16:1) + phosphatidylcholine (1-18:0, 2-16:1) <-> cardiolipin (1-16:1, 2-18:1, 3-16:1, 4-16:1) + 1-acylglycerophosphocholine (18:0)  (mitochondrial membrane)
   Genes: TAZ1 [YPR140W]
   Evidence: PMID 22345606

165. MLCL (1-16:1, 2-18:1, 4-16:1):PC (1-18:1, 2-16:1) acyltransferase, mitochondrial membrane (r_2799), EC 2.3.1.23
   monolysocardiolipin (1-16:1, 2-18:1, 4-16:1) + phosphatidylcholine (1-18:1, 2-16:1) <-> cardiolipin (1-16:1, 2-18:1, 3-16:1, 4-16:1) + 1-acylglycerophosphocholine (18:1)  (mitochondrial membrane)
   Genes: TAZ1 [YPR140W]
   Evidence: PMID 22345606

166. MLCL (2-18:1, 3-16:0, 4-16:1):PC (1-18:1, 2-16:1) acyltransferase, mitochondrial membrane (r_2671), EC 2.3.1.23
   monolysocardiolipin (2-18:1, 3-16:0, 4-16:1) + phosphatidylcholine (1-18:1, 2-16:1) <-> cardiolipin (1-16:1, 2-18:1, 3-16:0, 4-16:1) + 1-acylglycerophosphocholine (18:1)  (mitochondrial membrane)
   Genes: TAZ1 [YPR140W]
   Evidence: PMID 22345606

167. MLCL (2-18:1, 3-16:0, 4-16:1):PC (1-16:0, 2-16:1) acyltransferase, mitochondrial membrane (r_2668), EC 2.3.1.23
   monolysocardiolipin (2-18:1, 3-16:0, 4-16:1) + phosphatidylcholine (1-16:0, 2-16:1) <-> cardiolipin (1-16:1, 2-18:1, 3-16:0, 4-16:1) + 1-acylglycerophosphocholine (16:0)  (mitochondrial membrane)
   Genes: TAZ1 [YPR140W]
   Evidence: PMID 22345606

168. MLCL (2-18:1, 3-16:0, 4-16:1):PC (1-18:0, 2-16:1) acyltransferase, mitochondrial membrane (r_2670), EC 2.3.1.23
   monolysocardiolipin (2-18:1, 3-16:0, 4-16:1) + phosphatidylcholine (1-18:0, 2-16:1) <-> cardiolipin (1-16:1, 2-18:1, 3-16:0, 4-16:1) + 1-acylglycerophosphocholine (18:0)  (mitochondrial membrane)
   Genes: TAZ1 [YPR140W]
   Evidence: PMID 22345606

169. MLCL (2-18:1, 3-16:0, 4-16:1):PC (1-18:0, 2-18:1) acyltransferase, mitochondrial membrane (r_2674), EC 2.3.1.23
   monolysocardiolipin (2-18:1, 3-16:0, 4-16:1) + phosphatidylcholine (1-18:0, 2-18:1) <-> 1-acylglycerophosphocholine (18:0) + cardiolipin (1-18:1, 2-18:1, 3-16:0, 4-16:1)  (mitochondrial membrane)
   Genes: TAZ1 [YPR140W]
   Evidence: PMID 22345606

170. MLCL (2-18:1, 3-16:1, 4-16:1):PC (1-18:0, 2-18:1) acyltransferase, mitochondrial membrane (r_2682), EC 2.3.1.23
   monolysocardiolipin (2-18:1, 3-16:1, 4-16:1) + phosphatidylcholine (1-18:0, 2-18:1) <-> 1-acylglycerophosphocholine (18:0) + cardiolipin (1-18:1, 2-18:1, 3-16:1, 4-16:1)  (mitochondrial membrane)
   Genes: TAZ1 [YPR140W]
   Evidence: PMID 22345606

171. MLCL (2-18:1, 3-18:0, 4-16:1):PC (1-18:0, 2-16:1) acyltransferase, mitochondrial membrane (r_2686), EC 2.3.1.23
   monolysocardiolipin (2-18:1, 3-18:0, 4-16:1) + phosphatidylcholine (1-18:0, 2-16:1) <-> cardiolipin (1-16:1, 2-18:1, 3-18:0, 4-16:1) + 1-acylglycerophosphocholine (18:0)  (mitochondrial membrane)
   Genes: TAZ1 [YPR140W]
   Evidence: PMID 22345606

172. CL (1-16:1, 2-18:1, 3-18:0, 4-16:1) phospholipase (3-position), mitochondrial membrane (r_2618), EC 3.5.1.-
   H2O + cardiolipin (1-16:1, 2-18:1, 3-18:0, 4-16:1) -> H+ + stearate + monolysocardiolipin (1-16:1, 2-18:1, 4-16:1)  (mitochondrial membrane)
   Genes: CLD1 [YGR110W]
   Evidence: PMID 22345606

173. MLCL (1-16:1, 2-18:1, 4-16:1):PC (1-16:0, 2-18:1) acyltransferase, mitochondrial membrane (r_2800), EC 2.3.1.23
   monolysocardiolipin (1-16:1, 2-18:1, 4-16:1) + phosphatidylcholine (1-16:0, 2-18:1) <-> cardiolipin (1-16:1, 2-18:1, 3-18:1, 4-16:1) + 1-acylglycerophosphocholine (16:0)  (mitochondrial membrane)
   Genes: TAZ1 [YPR140W]
   Evidence: PMID 22345606

174. MLCL (2-18:1, 3-18:1, 4-16:1):PC (1-16:0, 2-16:1) acyltransferase, mitochondrial membrane (r_2692), EC 2.3.1.23
   monolysocardiolipin (2-18:1, 3-18:1, 4-16:1) + phosphatidylcholine (1-16:0, 2-16:1) <-> cardiolipin (1-16:1, 2-18:1, 3-18:1, 4-16:1) + 1-acylglycerophosphocholine (16:0)  (mitochondrial membrane)
   Genes: TAZ1 [YPR140W]
   Evidence: PMID 22345606

175. MLCL (2-18:1, 3-18:1, 4-16:1):PC (1-16:1, 2-16:1) acyltransferase, mitochondrial membrane (r_2693), EC 2.3.1.23
   monolysocardiolipin (2-18:1, 3-18:1, 4-16:1) + phosphatidylcholine (1-16:1, 2-16:1) <-> cardiolipin (1-16:1, 2-18:1, 3-18:1, 4-16:1) + 1-acylglycerophosphocholine (16:1)  (mitochondrial membrane)
   Genes: TAZ1 [YPR140W]
   Evidence: PMID 22345606

176. MLCL (2-18:1, 3-18:1, 4-16:1):PC (1-18:0, 2-16:1) acyltransferase, mitochondrial membrane (r_2694), EC 2.3.1.23
   monolysocardiolipin (2-18:1, 3-18:1, 4-16:1) + phosphatidylcholine (1-18:0, 2-16:1) <-> cardiolipin (1-16:1, 2-18:1, 3-18:1, 4-16:1) + 1-acylglycerophosphocholine (18:0)  (mitochondrial membrane)
   Genes: TAZ1 [YPR140W]
   Evidence: PMID 22345606

177. MLCL (2-18:1, 3-18:1, 4-16:1):PC (1-18:1, 2-16:1) acyltransferase, mitochondrial membrane (r_2695), EC 2.3.1.23
   monolysocardiolipin (2-18:1, 3-18:1, 4-16:1) + phosphatidylcholine (1-18:1, 2-16:1) <-> cardiolipin (1-16:1, 2-18:1, 3-18:1, 4-16:1) + 1-acylglycerophosphocholine (18:1)  (mitochondrial membrane)
   Genes: TAZ1 [YPR140W]
   Evidence: PMID 22345606

178. MLCL (1-16:1, 2-18:1, 4-16:1):PC (1-16:1, 2-18:1) acyltransferase, mitochondrial membrane (r_2801), EC 2.3.1.23
   monolysocardiolipin (1-16:1, 2-18:1, 4-16:1) + phosphatidylcholine (1-16:1, 2-18:1) <-> cardiolipin (1-16:1, 2-18:1, 3-18:1, 4-16:1) + 1-acylglycerophosphocholine (16:1)  (mitochondrial membrane)
   Genes: TAZ1 [YPR140W]
   Evidence: PMID 22345606

179. MLCL (1-16:1, 2-18:1, 4-16:1):PC (1-18:0, 2-18:1) acyltransferase, mitochondrial membrane (r_2802), EC 2.3.1.23
   monolysocardiolipin (1-16:1, 2-18:1, 4-16:1) + phosphatidylcholine (1-18:0, 2-18:1) <-> cardiolipin (1-16:1, 2-18:1, 3-18:1, 4-16:1) + 1-acylglycerophosphocholine (18:0)  (mitochondrial membrane)
   Genes: TAZ1 [YPR140W]
   Evidence: PMID 22345606

180. MLCL (1-16:1, 2-18:1, 4-16:1):PC (1-18:1, 2-18:1) acyltransferase, mitochondrial membrane (r_2803), EC 2.3.1.23
   monolysocardiolipin (1-16:1, 2-18:1, 4-16:1) + phosphatidylcholine (1-18:1, 2-18:1) <-> cardiolipin (1-16:1, 2-18:1, 3-18:1, 4-16:1) + 1-acylglycerophosphocholine (18:1)  (mitochondrial membrane)
   Genes: TAZ1 [YPR140W]
   Evidence: PMID 22345606

181. MLCL (2-18:1, 3-16:0, 4-16:1):PC (1-18:1, 2-18:1) acyltransferase, mitochondrial membrane (r_2675), EC 2.3.1.23
   monolysocardiolipin (2-18:1, 3-16:0, 4-16:1) + phosphatidylcholine (1-18:1, 2-18:1) <-> 1-acylglycerophosphocholine (18:1) + cardiolipin (1-18:1, 2-18:1, 3-16:0, 4-16:1)  (mitochondrial membrane)
   Genes: TAZ1 [YPR140W]
   Evidence: PMID 22345606

182. MLCL (2-18:1, 3-16:1, 4-16:1):PC (1-18:1, 2-18:1) acyltransferase, mitochondrial membrane (r_2683), EC 2.3.1.23
   monolysocardiolipin (2-18:1, 3-16:1, 4-16:1) + phosphatidylcholine (1-18:1, 2-18:1) <-> 1-acylglycerophosphocholine (18:1) + cardiolipin (1-18:1, 2-18:1, 3-16:1, 4-16:1)  (mitochondrial membrane)
   Genes: TAZ1 [YPR140W]
   Evidence: PMID 22345606

183. MLCL (2-18:1, 3-18:0, 4-16:1):PC (1-18:1, 2-16:1) acyltransferase, mitochondrial membrane (r_2687), EC 2.3.1.23
   monolysocardiolipin (2-18:1, 3-18:0, 4-16:1) + phosphatidylcholine (1-18:1, 2-16:1) <-> cardiolipin (1-16:1, 2-18:1, 3-18:0, 4-16:1) + 1-acylglycerophosphocholine (18:1)  (mitochondrial membrane)
   Genes: TAZ1 [YPR140W]
   Evidence: PMID 22345606

184. MLCL (2-18:1, 3-18:0, 4-16:1):PC (1-16:0, 2-16:1) acyltransferase, mitochondrial membrane (r_2684), EC 2.3.1.23
   monolysocardiolipin (2-18:1, 3-18:0, 4-16:1) + phosphatidylcholine (1-16:0, 2-16:1) <-> cardiolipin (1-16:1, 2-18:1, 3-18:0, 4-16:1) + 1-acylglycerophosphocholine (16:0)  (mitochondrial membrane)
   Genes: TAZ1 [YPR140W]
   Evidence: PMID 22345606

185. MLCL (2-18:1, 3-18:0, 4-16:1):PC (1-16:1, 2-16:1) acyltransferase, mitochondrial membrane (r_2685), EC 2.3.1.23
   monolysocardiolipin (2-18:1, 3-18:0, 4-16:1) + phosphatidylcholine (1-16:1, 2-16:1) <-> cardiolipin (1-16:1, 2-18:1, 3-18:0, 4-16:1) + 1-acylglycerophosphocholine (16:1)  (mitochondrial membrane)
   Genes: TAZ1 [YPR140W]
   Evidence: PMID 22345606

186. MLCL (2-18:1, 3-16:0, 4-16:1):PC (1-16:1, 2-18:1) acyltransferase, mitochondrial membrane (r_2673), EC 2.3.1.23
   monolysocardiolipin (2-18:1, 3-16:0, 4-16:1) + phosphatidylcholine (1-16:1, 2-18:1) <-> 1-acylglycerophosphocholine (16:1) + cardiolipin (1-18:1, 2-18:1, 3-16:0, 4-16:1)  (mitochondrial membrane)
   Genes: TAZ1 [YPR140W]
   Evidence: PMID 22345606

187. MLCL (2-18:1, 3-16:1, 4-16:1):PC (1-16:1, 2-18:1) acyltransferase, mitochondrial membrane (r_2681), EC 2.3.1.23
   monolysocardiolipin (2-18:1, 3-16:1, 4-16:1) + phosphatidylcholine (1-16:1, 2-18:1) <-> 1-acylglycerophosphocholine (16:1) + cardiolipin (1-18:1, 2-18:1, 3-16:1, 4-16:1)  (mitochondrial membrane)
   Genes: TAZ1 [YPR140W]
   Evidence: PMID 22345606

188. MLCL (2-18:1, 3-18:0, 4-16:1):PC (1-16:1, 2-18:1) acyltransferase, mitochondrial membrane (r_2689), EC 2.3.1.23
   monolysocardiolipin (2-18:1, 3-18:0, 4-16:1) + phosphatidylcholine (1-16:1, 2-18:1) <-> 1-acylglycerophosphocholine (16:1) + cardiolipin (1-18:1, 2-18:1, 3-18:0, 4-16:1)  (mitochondrial membrane)
   Genes: TAZ1 [YPR140W]
   Evidence: PMID 22345606

189. MLCL (2-18:1, 3-18:1, 4-16:1):PC (1-16:1, 2-18:1) acyltransferase, mitochondrial membrane (r_2697), EC 2.3.1.23
   monolysocardiolipin (2-18:1, 3-18:1, 4-16:1) + phosphatidylcholine (1-16:1, 2-18:1) <-> 1-acylglycerophosphocholine (16:1) + cardiolipin (1-18:1, 2-18:1, 3-18:1, 4-16:1)  (mitochondrial membrane)
   Genes: TAZ1 [YPR140W]
   Evidence: PMID 22345606

190. MLCL (2-18:1, 3-16:0, 4-18:1):PC (1-16:1, 2-16:1) acyltransferase, mitochondrial membrane (r_2701), EC 2.3.1.23
   monolysocardiolipin (2-18:1, 3-16:0, 4-18:1) + phosphatidylcholine (1-16:1, 2-16:1) <-> cardiolipin (1-16:1, 2-18:1, 3-16:0, 4-18:1) + 1-acylglycerophosphocholine (16:1)  (mitochondrial membrane)
   Genes: TAZ1 [YPR140W]
   Evidence: PMID 22345606

191. CL (1-16:1, 2-18:1, 3-16:0, 4-18:1) phospholipase (3-position), mitochondrial membrane (r_2619), EC 3.5.1.-
   H2O + cardiolipin (1-16:1, 2-18:1, 3-16:0, 4-18:1) -> H+ + palmitate + monolysocardiolipin (1-16:1, 2-18:1, 4-18:1)  (mitochondrial membrane)
   Genes: CLD1 [YGR110W]
   Evidence: PMID 22345606

192. MLCL (1-16:1, 2-18:1, 4-18:1):PC (1-16:0, 2-16:1) acyltransferase, mitochondrial membrane (r_2804), EC 2.3.1.23
   monolysocardiolipin (1-16:1, 2-18:1, 4-18:1) + phosphatidylcholine (1-16:0, 2-16:1) <-> cardiolipin (1-16:1, 2-18:1, 3-16:1, 4-18:1) + 1-acylglycerophosphocholine (16:0)  (mitochondrial membrane)
   Genes: TAZ1 [YPR140W]
   Evidence: PMID 22345606

193. MLCL (2-18:1, 3-16:1, 4-18:1):PC (1-16:0, 2-16:1) acyltransferase, mitochondrial membrane (r_2708), EC 2.3.1.23
   monolysocardiolipin (2-18:1, 3-16:1, 4-18:1) + phosphatidylcholine (1-16:0, 2-16:1) <-> cardiolipin (1-16:1, 2-18:1, 3-16:1, 4-18:1) + 1-acylglycerophosphocholine (16:0)  (mitochondrial membrane)
   Genes: TAZ1 [YPR140W]
   Evidence: PMID 22345606

194. MLCL (2-18:1, 3-16:1, 4-18:1):PC (1-16:1, 2-16:1) acyltransferase, mitochondrial membrane (r_2709), EC 2.3.1.23
   monolysocardiolipin (2-18:1, 3-16:1, 4-18:1) + phosphatidylcholine (1-16:1, 2-16:1) <-> cardiolipin (1-16:1, 2-18:1, 3-16:1, 4-18:1) + 1-acylglycerophosphocholine (16:1)  (mitochondrial membrane)
   Genes: TAZ1 [YPR140W]
   Evidence: PMID 22345606

195. MLCL (2-18:1, 3-16:1, 4-18:1):PC (1-18:0, 2-16:1) acyltransferase, mitochondrial membrane (r_2710), EC 2.3.1.23
   monolysocardiolipin (2-18:1, 3-16:1, 4-18:1) + phosphatidylcholine (1-18:0, 2-16:1) <-> cardiolipin (1-16:1, 2-18:1, 3-16:1, 4-18:1) + 1-acylglycerophosphocholine (18:0)  (mitochondrial membrane)
   Genes: TAZ1 [YPR140W]
   Evidence: PMID 22345606

196. MLCL (2-18:1, 3-16:1, 4-18:1):PC (1-18:1, 2-16:1) acyltransferase, mitochondrial membrane (r_2711), EC 2.3.1.23
   monolysocardiolipin (2-18:1, 3-16:1, 4-18:1) + phosphatidylcholine (1-18:1, 2-16:1) <-> cardiolipin (1-16:1, 2-18:1, 3-16:1, 4-18:1) + 1-acylglycerophosphocholine (18:1)  (mitochondrial membrane)
   Genes: TAZ1 [YPR140W]
   Evidence: PMID 22345606

197. MLCL (1-16:1, 2-18:1, 4-18:1):PC (1-16:1, 2-16:1) acyltransferase, mitochondrial membrane (r_2805), EC 2.3.1.23
   monolysocardiolipin (1-16:1, 2-18:1, 4-18:1) + phosphatidylcholine (1-16:1, 2-16:1) <-> cardiolipin (1-16:1, 2-18:1, 3-16:1, 4-18:1) + 1-acylglycerophosphocholine (16:1)  (mitochondrial membrane)
   Genes: TAZ1 [YPR140W]
   Evidence: PMID 22345606

198. MLCL (1-16:1, 2-18:1, 4-18:1):PC (1-18:0, 2-16:1) acyltransferase, mitochondrial membrane (r_2806), EC 2.3.1.23
   monolysocardiolipin (1-16:1, 2-18:1, 4-18:1) + phosphatidylcholine (1-18:0, 2-16:1) <-> cardiolipin (1-16:1, 2-18:1, 3-16:1, 4-18:1) + 1-acylglycerophosphocholine (18:0)  (mitochondrial membrane)
   Genes: TAZ1 [YPR140W]
   Evidence: PMID 22345606

199. MLCL (1-16:1, 2-18:1, 4-18:1):PC (1-18:1, 2-16:1) acyltransferase, mitochondrial membrane (r_2807), EC 2.3.1.23
   monolysocardiolipin (1-16:1, 2-18:1, 4-18:1) + phosphatidylcholine (1-18:1, 2-16:1) <-> cardiolipin (1-16:1, 2-18:1, 3-16:1, 4-18:1) + 1-acylglycerophosphocholine (18:1)  (mitochondrial membrane)
   Genes: TAZ1 [YPR140W]
   Evidence: PMID 22345606

200. MLCL (2-18:1, 3-18:0, 4-16:1):PC (1-18:1, 2-18:1) acyltransferase, mitochondrial membrane (r_2691), EC 2.3.1.23
   monolysocardiolipin (2-18:1, 3-18:0, 4-16:1) + phosphatidylcholine (1-18:1, 2-18:1) <-> 1-acylglycerophosphocholine (18:1) + cardiolipin (1-18:1, 2-18:1, 3-18:0, 4-16:1)  (mitochondrial membrane)
   Genes: TAZ1 [YPR140W]
   Evidence: PMID 22345606

201. MLCL (2-18:1, 3-18:1, 4-16:1):PC (1-18:1, 2-18:1) acyltransferase, mitochondrial membrane (r_2699), EC 2.3.1.23
   monolysocardiolipin (2-18:1, 3-18:1, 4-16:1) + phosphatidylcholine (1-18:1, 2-18:1) <-> 1-acylglycerophosphocholine (18:1) + cardiolipin (1-18:1, 2-18:1, 3-18:1, 4-16:1)  (mitochondrial membrane)
   Genes: TAZ1 [YPR140W]
   Evidence: PMID 22345606

202. MLCL (2-18:1, 3-16:0, 4-18:1):PC (1-18:1, 2-16:1) acyltransferase, mitochondrial membrane (r_2703), EC 2.3.1.23
   monolysocardiolipin (2-18:1, 3-16:0, 4-18:1) + phosphatidylcholine (1-18:1, 2-16:1) <-> cardiolipin (1-16:1, 2-18:1, 3-16:0, 4-18:1) + 1-acylglycerophosphocholine (18:1)  (mitochondrial membrane)
   Genes: TAZ1 [YPR140W]
   Evidence: PMID 22345606